Glycerolipid metabolism in Saccharomyces cerevisiae S288C (part 2 of 3)
Subsystem of The Consensus Genome-Scale Metabolic Model of Yeast (cumbof/muODE), a genome-scale metabolic model of Saccharomyces cerevisiae S288C. It holds 364 reactions and 29 genes.

reaction | equation | compartment | EC | gene rule | PMID
PC (1-16:1, 2-18:1) diacylglycerol (1-16:1, 2-18:1) acyltransferase, ER membrane | diglyceride (1-16:1, 2-18:1) + phosphatidylcholine (1-16:1, 2-18:1) ⇌ triglyceride (1-16:1, 2-18:1, 3-18:1) + 1-acylglycerophosphocholine (16:1) | endoplasmic reticulum membrane | 2.3.1.158 | LRO1 | 22345606
PC (1-18:0, 2-18:1) diacylglycerol (1-16:1, 2-18:1) acyltransferase, ER membrane | diglyceride (1-16:1, 2-18:1) + phosphatidylcholine (1-18:0, 2-18:1) ⇌ triglyceride (1-16:1, 2-18:1, 3-18:1) + 1-acylglycerophosphocholine (18:0) | endoplasmic reticulum membrane | 2.3.1.158 | LRO1 | 22345606
PC (1-18:0, 2-16:1) diacylglycerol (1-18:0, 2-18:1) acyltransferase, ER membrane | diglyceride (1-18:0, 2-18:1) + phosphatidylcholine (1-18:0, 2-16:1) ⇌ triglyceride (1-18:0, 2-18:1, 3-16:1) + 1-acylglycerophosphocholine (18:0) | endoplasmic reticulum membrane | 2.3.1.158 | LRO1 | 22345606
PE (1-16:0, 2-16:1) diacylglycerol (1-18:0, 2-18:1) acyltransferase, ER membrane | diglyceride (1-18:0, 2-18:1) + phosphatidylethanolamine (1-16:0, 2-16:1) ⇌ triglyceride (1-18:0, 2-18:1, 3-16:1) + 1-acylglycerophosphoethanolamine (16:0) | endoplasmic reticulum membrane | 2.3.1.158 | LRO1 | 22345606
PE (1-16:1, 2-16:1) diacylglycerol (1-18:0, 2-18:1) acyltransferase, ER membrane | diglyceride (1-18:0, 2-18:1) + phosphatidylethanolamine (1-16:1, 2-16:1) ⇌ triglyceride (1-18:0, 2-18:1, 3-16:1) + 1-acylglycerophosphoethanolamine (16:1) | endoplasmic reticulum membrane | 2.3.1.158 | LRO1 | 22345606
PE (1-18:0, 2-16:1) diacylglycerol (1-18:0, 2-18:1) acyltransferase, ER membrane | diglyceride (1-18:0, 2-18:1) + phosphatidylethanolamine (1-18:0, 2-16:1) ⇌ triglyceride (1-18:0, 2-18:1, 3-16:1) + 1-acylglycerophosphoethanolamine (18:0) | endoplasmic reticulum membrane | 2.3.1.158 | LRO1 | 22345606
PE (1-18:1, 2-16:1) diacylglycerol (1-18:0, 2-18:1) acyltransferase, ER membrane | diglyceride (1-18:0, 2-18:1) + phosphatidylethanolamine (1-18:1, 2-16:1) ⇌ triglyceride (1-18:0, 2-18:1, 3-16:1) + 1-acylglycerophosphoethanolamine (18:1) | endoplasmic reticulum membrane | 2.3.1.158 | LRO1 | 22345606
PC (1-16:0, 2-16:1) diacylglycerol (1-18:0, 2-18:1) acyltransferase, ER membrane | diglyceride (1-18:0, 2-18:1) + phosphatidylcholine (1-16:0, 2-16:1) ⇌ triglyceride (1-18:0, 2-18:1, 3-16:1) + 1-acylglycerophosphocholine (16:0) | endoplasmic reticulum membrane | 2.3.1.158 | LRO1 | 22345606
PC (1-16:1, 2-16:1) diacylglycerol (1-18:0, 2-18:1) acyltransferase, ER membrane | diglyceride (1-18:0, 2-18:1) + phosphatidylcholine (1-16:1, 2-16:1) ⇌ triglyceride (1-18:0, 2-18:1, 3-16:1) + 1-acylglycerophosphocholine (16:1) | endoplasmic reticulum membrane | 2.3.1.158 | LRO1 | 22345606
PC (1-18:1, 2-16:1) diacylglycerol (1-18:0, 2-18:1) acyltransferase, ER membrane | diglyceride (1-18:0, 2-18:1) + phosphatidylcholine (1-18:1, 2-16:1) ⇌ triglyceride (1-18:0, 2-18:1, 3-16:1) + 1-acylglycerophosphocholine (18:1) | endoplasmic reticulum membrane | 2.3.1.158 | LRO1 | 22345606
PC (1-18:1, 2-18:1) diacylglycerol (1-18:0, 2-18:1) acyltransferase, ER membrane | diglyceride (1-18:0, 2-18:1) + phosphatidylcholine (1-18:1, 2-18:1) ⇌ triglyceride (1-18:0, 2-18:1, 3-18:1) + 1-acylglycerophosphocholine (18:1) | endoplasmic reticulum membrane | 2.3.1.158 | LRO1 | 22345606
PE (1-16:0, 2-18:1) diacylglycerol (1-18:0, 2-18:1) acyltransferase, ER membrane | diglyceride (1-18:0, 2-18:1) + phosphatidylethanolamine (1-16:0, 2-18:1) ⇌ triglyceride (1-18:0, 2-18:1, 3-18:1) + 1-acylglycerophosphoethanolamine (16:0) | endoplasmic reticulum membrane | 2.3.1.158 | LRO1 | 22345606
PE (1-16:1, 2-18:1) diacylglycerol (1-18:0, 2-18:1) acyltransferase, ER membrane | diglyceride (1-18:0, 2-18:1) + phosphatidylethanolamine (1-16:1, 2-18:1) ⇌ triglyceride (1-18:0, 2-18:1, 3-18:1) + 1-acylglycerophosphoethanolamine (16:1) | endoplasmic reticulum membrane | 2.3.1.158 | LRO1 | 22345606
PE (1-18:0, 2-18:1) diacylglycerol (1-18:0, 2-18:1) acyltransferase, ER membrane | diglyceride (1-18:0, 2-18:1) + phosphatidylethanolamine (1-18:0, 2-18:1) ⇌ triglyceride (1-18:0, 2-18:1, 3-18:1) + 1-acylglycerophosphoethanolamine (18:0) | endoplasmic reticulum membrane | 2.3.1.158 | LRO1 | 22345606
PE (1-18:1, 2-18:1) diacylglycerol (1-18:0, 2-18:1) acyltransferase, ER membrane | diglyceride (1-18:0, 2-18:1) + phosphatidylethanolamine (1-18:1, 2-18:1) ⇌ triglyceride (1-18:0, 2-18:1, 3-18:1) + 1-acylglycerophosphoethanolamine (18:1) | endoplasmic reticulum membrane | 2.3.1.158 | LRO1 | 22345606
PC (1-16:0, 2-18:1) diacylglycerol (1-18:0, 2-18:1) acyltransferase, ER membrane | diglyceride (1-18:0, 2-18:1) + phosphatidylcholine (1-16:0, 2-18:1) ⇌ triglyceride (1-18:0, 2-18:1, 3-18:1) + 1-acylglycerophosphocholine (16:0) | endoplasmic reticulum membrane | 2.3.1.158 | LRO1 | 22345606
PC (1-16:1, 2-18:1) diacylglycerol (1-18:0, 2-18:1) acyltransferase, ER membrane | diglyceride (1-18:0, 2-18:1) + phosphatidylcholine (1-16:1, 2-18:1) ⇌ triglyceride (1-18:0, 2-18:1, 3-18:1) + 1-acylglycerophosphocholine (16:1) | endoplasmic reticulum membrane | 2.3.1.158 | LRO1 | 22345606
PC (1-18:0, 2-18:1) diacylglycerol (1-18:0, 2-18:1) acyltransferase, ER membrane | diglyceride (1-18:0, 2-18:1) + phosphatidylcholine (1-18:0, 2-18:1) ⇌ triglyceride (1-18:0, 2-18:1, 3-18:1) + 1-acylglycerophosphocholine (18:0) | endoplasmic reticulum membrane | 2.3.1.158 | LRO1 | 22345606
PC (1-18:0, 2-16:1) diacylglycerol (1-18:1, 2-18:1) acyltransferase, ER membrane | diglyceride (1-18:1, 2-18:1) + phosphatidylcholine (1-18:0, 2-16:1) ⇌ triglyceride (1-18:1, 2-18:1, 3-16:1) + 1-acylglycerophosphocholine (18:0) | endoplasmic reticulum membrane | 2.3.1.158 | LRO1 | 22345606
PE (1-16:0, 2-16:1) diacylglycerol (1-18:1, 2-18:1) acyltransferase, ER membrane | diglyceride (1-18:1, 2-18:1) + phosphatidylethanolamine (1-16:0, 2-16:1) ⇌ triglyceride (1-18:1, 2-18:1, 3-16:1) + 1-acylglycerophosphoethanolamine (16:0) | endoplasmic reticulum membrane | 2.3.1.158 | LRO1 | 22345606
PE (1-16:1, 2-16:1) diacylglycerol (1-18:1, 2-18:1) acyltransferase, ER membrane | diglyceride (1-18:1, 2-18:1) + phosphatidylethanolamine (1-16:1, 2-16:1) ⇌ triglyceride (1-18:1, 2-18:1, 3-16:1) + 1-acylglycerophosphoethanolamine (16:1) | endoplasmic reticulum membrane | 2.3.1.158 | LRO1 | 22345606
PE (1-18:0, 2-16:1) diacylglycerol (1-18:1, 2-18:1) acyltransferase, ER membrane | diglyceride (1-18:1, 2-18:1) + phosphatidylethanolamine (1-18:0, 2-16:1) ⇌ triglyceride (1-18:1, 2-18:1, 3-16:1) + 1-acylglycerophosphoethanolamine (18:0) | endoplasmic reticulum membrane | 2.3.1.158 | LRO1 | 22345606
PE (1-18:1, 2-16:1) diacylglycerol (1-18:1, 2-18:1) acyltransferase, ER membrane | diglyceride (1-18:1, 2-18:1) + phosphatidylethanolamine (1-18:1, 2-16:1) ⇌ triglyceride (1-18:1, 2-18:1, 3-16:1) + 1-acylglycerophosphoethanolamine (18:1) | endoplasmic reticulum membrane | 2.3.1.158 | LRO1 | 22345606
PC (1-16:0, 2-16:1) diacylglycerol (1-18:1, 2-18:1) acyltransferase, ER membrane | diglyceride (1-18:1, 2-18:1) + phosphatidylcholine (1-16:0, 2-16:1) ⇌ triglyceride (1-18:1, 2-18:1, 3-16:1) + 1-acylglycerophosphocholine (16:0) | endoplasmic reticulum membrane | 2.3.1.158 | LRO1 | 22345606
PC (1-16:1, 2-16:1) diacylglycerol (1-18:1, 2-18:1) acyltransferase, ER membrane | diglyceride (1-18:1, 2-18:1) + phosphatidylcholine (1-16:1, 2-16:1) ⇌ triglyceride (1-18:1, 2-18:1, 3-16:1) + 1-acylglycerophosphocholine (16:1) | endoplasmic reticulum membrane | 2.3.1.158 | LRO1 | 22345606
PC (1-18:1, 2-16:1) diacylglycerol (1-18:1, 2-18:1) acyltransferase, ER membrane | diglyceride (1-18:1, 2-18:1) + phosphatidylcholine (1-18:1, 2-16:1) ⇌ triglyceride (1-18:1, 2-18:1, 3-16:1) + 1-acylglycerophosphocholine (18:1) | endoplasmic reticulum membrane | 2.3.1.158 | LRO1 | 22345606
PC (1-18:1, 2-18:1) diacylglycerol (1-18:1, 2-18:1) acyltransferase, ER membrane | diglyceride (1-18:1, 2-18:1) + phosphatidylcholine (1-18:1, 2-18:1) ⇌ triglyceride (1-18:1, 2-18:1, 3-18:1) + 1-acylglycerophosphocholine (18:1) | endoplasmic reticulum membrane | 2.3.1.158 | LRO1 | 22345606
PE (1-16:0, 2-18:1) diacylglycerol (1-18:1, 2-18:1) acyltransferase, ER membrane | diglyceride (1-18:1, 2-18:1) + phosphatidylethanolamine (1-16:0, 2-18:1) ⇌ triglyceride (1-18:1, 2-18:1, 3-18:1) + 1-acylglycerophosphoethanolamine (16:0) | endoplasmic reticulum membrane | 2.3.1.158 | LRO1 | 22345606
PE (1-16:1, 2-18:1) diacylglycerol (1-18:1, 2-18:1) acyltransferase, ER membrane | diglyceride (1-18:1, 2-18:1) + phosphatidylethanolamine (1-16:1, 2-18:1) ⇌ triglyceride (1-18:1, 2-18:1, 3-18:1) + 1-acylglycerophosphoethanolamine (16:1) | endoplasmic reticulum membrane | 2.3.1.158 | LRO1 | 22345606
PE (1-18:0, 2-18:1) diacylglycerol (1-18:1, 2-18:1) acyltransferase, ER membrane | diglyceride (1-18:1, 2-18:1) + phosphatidylethanolamine (1-18:0, 2-18:1) ⇌ triglyceride (1-18:1, 2-18:1, 3-18:1) + 1-acylglycerophosphoethanolamine (18:0) | endoplasmic reticulum membrane | 2.3.1.158 | LRO1 | 22345606
PE (1-18:1, 2-18:1) diacylglycerol (1-18:1, 2-18:1) acyltransferase, ER membrane | diglyceride (1-18:1, 2-18:1) + phosphatidylethanolamine (1-18:1, 2-18:1) ⇌ triglyceride (1-18:1, 2-18:1, 3-18:1) + 1-acylglycerophosphoethanolamine (18:1) | endoplasmic reticulum membrane | 2.3.1.158 | LRO1 | 22345606
PC (1-16:0, 2-18:1) diacylglycerol (1-18:1, 2-18:1) acyltransferase, ER membrane | diglyceride (1-18:1, 2-18:1) + phosphatidylcholine (1-16:0, 2-18:1) ⇌ triglyceride (1-18:1, 2-18:1, 3-18:1) + 1-acylglycerophosphocholine (16:0) | endoplasmic reticulum membrane | 2.3.1.158 | LRO1 | 22345606
PC (1-16:1, 2-18:1) diacylglycerol (1-18:1, 2-18:1) acyltransferase, ER membrane | diglyceride (1-18:1, 2-18:1) + phosphatidylcholine (1-16:1, 2-18:1) ⇌ triglyceride (1-18:1, 2-18:1, 3-18:1) + 1-acylglycerophosphocholine (16:1) | endoplasmic reticulum membrane | 2.3.1.158 | LRO1 | 22345606
PC (1-18:0, 2-18:1) diacylglycerol (1-18:1, 2-18:1) acyltransferase, ER membrane | diglyceride (1-18:1, 2-18:1) + phosphatidylcholine (1-18:0, 2-18:1) ⇌ triglyceride (1-18:1, 2-18:1, 3-18:1) + 1-acylglycerophosphocholine (18:0) | endoplasmic reticulum membrane | 2.3.1.158 | LRO1 | 22345606
diacylglycerol acyltransferase (1-16:0, 2-16:1, 3-18:0), ER membrane | stearoyl-CoA + diglyceride (1-16:0, 2-16:1) → CoA + triglyceride (1-16:0, 2-16:1, 3-18:0) | endoplasmic reticulum membrane | 2.3.1.20, 2.3.1.22, 2.3.1.26 | ARE1 or ARE2 or DGA1 | 22345606
diacylglycerol acyltransferase (1-16:0, 2-16:1, 3-18:1), ER membrane | oleoyl-CoA + diglyceride (1-16:0, 2-16:1) → CoA + triglyceride (1-16:0, 2-16:1, 3-18:1) | endoplasmic reticulum membrane | 2.3.1.20, 2.3.1.22, 2.3.1.26 | ARE1 or ARE2 or DGA1 | 22345606
1-acyl-sn-glycerol-3-phosphate acyltransferase (1-16:0, 2-18:1), ER membrane | oleoyl-CoA + 1-acyl-sn-glycerol 3-phosphate (16:0) → CoA + phosphatidate (1-16:0, 2-18:1) | endoplasmic reticulum membrane | 2.3.1.23, 2.3.1.51 | ALE1 or LOA1 | 22345606
PA phosphatase (1-16:0, 2-18:1), ER membrane | H2O + phosphatidate (1-16:0, 2-18:1) → 2 H+ + phosphate + diglyceride (1-16:0, 2-18:1) | endoplasmic reticulum membrane | 3.1.3.4 | PAH1 | 22345606
diacylglycerol acyltransferase (1-16:0, 2-18:1, 3-16:0), ER membrane | palmitoyl-CoA + diglyceride (1-16:0, 2-18:1) → CoA + triglyceride (1-16:0, 2-18:1, 3-16:0) | endoplasmic reticulum membrane | 2.3.1.20, 2.3.1.22, 2.3.1.26 | ARE1 or ARE2 or DGA1 | 22345606
diacylglycerol acyltransferase (1-16:0, 2-18:1, 3-16:1), ER membrane | palmitoleoyl-CoA(4-) + diglyceride (1-16:0, 2-18:1) → CoA + triglyceride (1-16:0, 2-18:1, 3-16:1) | endoplasmic reticulum membrane | 2.3.1.20, 2.3.1.22, 2.3.1.26 | ARE1 or ARE2 or DGA1 | 22345606
diacylglycerol acyltransferase (1-16:0, 2-18:1, 3-18:0), ER membrane | stearoyl-CoA + diglyceride (1-16:0, 2-18:1) → CoA + triglyceride (1-16:0, 2-18:1, 3-18:0) | endoplasmic reticulum membrane | 2.3.1.20, 2.3.1.22, 2.3.1.26 | ARE1 or ARE2 or DGA1 | 22345606
diacylglycerol acyltransferase (1-16:0, 2-18:1, 3-18:1), ER membrane | oleoyl-CoA + diglyceride (1-16:0, 2-18:1) → CoA + triglyceride (1-16:0, 2-18:1, 3-18:1) | endoplasmic reticulum membrane | 2.3.1.20, 2.3.1.22, 2.3.1.26 | ARE1 or ARE2 or DGA1 | 22345606
glycerol-3-phosphate acyltransferase (16:1), ER membrane | 2 H+ + palmitoleoyl-CoA(4-) + glycerol 3-phosphate → CoA + 1-acyl-sn-glycerol 3-phosphate (16:1) | endoplasmic reticulum membrane | 2.3.1.15, 2.3.1.42 | SCT1 or GPT2 | 22345606
1-acyl-sn-glycerol-3-phosphate acyltransferase (1-16:1, 2-16:1), ER membrane | palmitoleoyl-CoA(4-) + 1-acyl-sn-glycerol 3-phosphate (16:1) → CoA + phosphatidate (1-16:1, 2-16:1) | endoplasmic reticulum membrane | 2.3.1.23, 2.3.1.51 | ALE1 | 22345606
PA phosphatase (1-16:1, 2-16:1), ER membrane | H2O + phosphatidate (1-16:1, 2-16:1) → 2 H+ + phosphate + diglyceride (1-16:1, 2-16:1) | endoplasmic reticulum membrane | 3.1.3.4 | PAH1 | 22345606
diacylglycerol acyltransferase (1-16:1, 2-16:1, 3-16:0), ER membrane | palmitoyl-CoA + diglyceride (1-16:1, 2-16:1) → CoA + triglyceride (1-16:1, 2-16:1, 3-16:0) | endoplasmic reticulum membrane | 2.3.1.20, 2.3.1.22, 2.3.1.26 | ARE1 or ARE2 or DGA1 | 22345606
diacylglycerol acyltransferase (1-16:1, 2-16:1, 3-16:1), ER membrane | palmitoleoyl-CoA(4-) + diglyceride (1-16:1, 2-16:1) → CoA + triglyceride (1-16:1, 2-16:1, 3-16:1) | endoplasmic reticulum membrane | 2.3.1.20, 2.3.1.22, 2.3.1.26 | ARE1 or ARE2 or DGA1 | 22345606
diacylglycerol acyltransferase (1-16:1, 2-16:1, 3-18:0), ER membrane | stearoyl-CoA + diglyceride (1-16:1, 2-16:1) → CoA + triglyceride (1-16:1, 2-16:1, 3-18:0) | endoplasmic reticulum membrane | 2.3.1.20, 2.3.1.22, 2.3.1.26 | ARE1 or ARE2 or DGA1 | 22345606
diacylglycerol acyltransferase (1-16:1, 2-16:1, 3-18:1), ER membrane | oleoyl-CoA + diglyceride (1-16:1, 2-16:1) → CoA + triglyceride (1-16:1, 2-16:1, 3-18:1) | endoplasmic reticulum membrane | 2.3.1.20, 2.3.1.22, 2.3.1.26 | ARE1 or ARE2 or DGA1 | 22345606
1-acyl-sn-glycerol-3-phosphate acyltransferase (1-16:1, 2-18:1), ER membrane | oleoyl-CoA + 1-acyl-sn-glycerol 3-phosphate (16:1) → CoA + phosphatidate (1-16:1, 2-18:1) | endoplasmic reticulum membrane | 2.3.1.23, 2.3.1.51 | ALE1 or LOA1 | 22345606
PA phosphatase (1-16:1, 2-18:1), ER membrane | H2O + phosphatidate (1-16:1, 2-18:1) → 2 H+ + phosphate + diglyceride (1-16:1, 2-18:1) | endoplasmic reticulum membrane | 3.1.3.4 | PAH1 | 22345606
diacylglycerol acyltransferase (1-16:1, 2-18:1, 3-16:0), ER membrane | palmitoyl-CoA + diglyceride (1-16:1, 2-18:1) → CoA + triglyceride (1-16:1, 2-18:1, 3-16:0) | endoplasmic reticulum membrane | 2.3.1.20, 2.3.1.22, 2.3.1.26 | ARE1 or ARE2 or DGA1 | 22345606
diacylglycerol acyltransferase (1-16:1, 2-18:1, 3-16:1), ER membrane | palmitoleoyl-CoA(4-) + diglyceride (1-16:1, 2-18:1) → CoA + triglyceride (1-16:1, 2-18:1, 3-16:1) | endoplasmic reticulum membrane | 2.3.1.20, 2.3.1.22, 2.3.1.26 | ARE1 or ARE2 or DGA1 | 22345606
diacylglycerol acyltransferase (1-16:1, 2-18:1, 3-18:0), ER membrane | stearoyl-CoA + diglyceride (1-16:1, 2-18:1) → CoA + triglyceride (1-16:1, 2-18:1, 3-18:0) | endoplasmic reticulum membrane | 2.3.1.20, 2.3.1.22, 2.3.1.26 | ARE1 or ARE2 or DGA1 | 22345606
diacylglycerol acyltransferase (1-16:1, 2-18:1, 3-18:1), ER membrane | oleoyl-CoA + diglyceride (1-16:1, 2-18:1) → CoA + triglyceride (1-16:1, 2-18:1, 3-18:1) | endoplasmic reticulum membrane | 2.3.1.20, 2.3.1.22, 2.3.1.26 | ARE1 or ARE2 or DGA1 | 22345606
glycerol-3-phosphate acyltransferase (18:0), ER membrane | 2 H+ + stearoyl-CoA + glycerol 3-phosphate → CoA + 1-acyl-sn-glycerol 3-phosphate (18:0) | endoplasmic reticulum membrane | 2.3.1.15, 2.3.1.42 | GPT2 | 22345606
1-acyl-sn-glycerol-3-phosphate acyltransferase (1-18:0, 2-16:1), ER membrane | palmitoleoyl-CoA(4-) + 1-acyl-sn-glycerol 3-phosphate (18:0) → CoA + phosphatidate (1-18:0, 2-16:1) | endoplasmic reticulum membrane | 2.3.1.23, 2.3.1.51 | ALE1 | 22345606
PA phosphatase (1-18:0, 2-16:1), ER membrane | H2O + phosphatidate (1-18:0, 2-16:1) → 2 H+ + phosphate + diglyceride (1-18:0, 2-16:1) | endoplasmic reticulum membrane | 3.1.3.4 | PAH1 | 22345606
diacylglycerol acyltransferase (1-18:0, 2-16:1, 3-16:0), ER membrane | palmitoyl-CoA + diglyceride (1-18:0, 2-16:1) → CoA + triglyceride (1-18:0, 2-16:1, 3-16:0) | endoplasmic reticulum membrane | 2.3.1.20, 2.3.1.22, 2.3.1.26 | ARE1 or ARE2 or DGA1 | 22345606
diacylglycerol acyltransferase (1-18:0, 2-16:1, 3-16:1), ER membrane | palmitoleoyl-CoA(4-) + diglyceride (1-18:0, 2-16:1) → CoA + triglyceride (1-18:0, 2-16:1, 3-16:1) | endoplasmic reticulum membrane | 2.3.1.20, 2.3.1.22, 2.3.1.26 | ARE1 or ARE2 or DGA1 | 22345606
diacylglycerol acyltransferase (1-18:0, 2-16:1, 3-18:0), ER membrane | stearoyl-CoA + diglyceride (1-18:0, 2-16:1) → CoA + triglyceride (1-18:0, 2-16:1, 3-18:0) | endoplasmic reticulum membrane | 2.3.1.20, 2.3.1.22, 2.3.1.26 | ARE1 or ARE2 or DGA1 | 22345606
diacylglycerol acyltransferase (1-18:0, 2-16:1, 3-18:1), ER membrane | oleoyl-CoA + diglyceride (1-18:0, 2-16:1) → CoA + triglyceride (1-18:0, 2-16:1, 3-18:1) | endoplasmic reticulum membrane | 2.3.1.20, 2.3.1.22, 2.3.1.26 | ARE1 or ARE2 or DGA1 | 22345606
1-acyl-sn-glycerol-3-phosphate acyltransferase (1-18:0, 2-18:1), ER membrane | oleoyl-CoA + 1-acyl-sn-glycerol 3-phosphate (18:0) → CoA + phosphatidate (1-18:0, 2-18:1) | endoplasmic reticulum membrane | 2.3.1.23, 2.3.1.51 | ALE1 or LOA1 | 22345606
PA phosphatase (1-18:0, 2-18:1), ER membrane | H2O + phosphatidate (1-18:0, 2-18:1) → 2 H+ + phosphate + diglyceride (1-18:0, 2-18:1) | endoplasmic reticulum membrane | 3.1.3.4 | PAH1 | 22345606
diacylglycerol acyltransferase (1-18:0, 2-18:1, 3-16:0), ER membrane | palmitoyl-CoA + diglyceride (1-18:0, 2-18:1) → CoA + triglyceride (1-18:0, 2-18:1, 3-16:0) | endoplasmic reticulum membrane | 2.3.1.20, 2.3.1.22, 2.3.1.26 | ARE1 or ARE2 or DGA1 | 22345606
diacylglycerol acyltransferase (1-18:0, 2-18:1, 3-16:1), ER membrane | palmitoleoyl-CoA(4-) + diglyceride (1-18:0, 2-18:1) → CoA + triglyceride (1-18:0, 2-18:1, 3-16:1) | endoplasmic reticulum membrane | 2.3.1.20, 2.3.1.22, 2.3.1.26 | ARE1 or ARE2 or DGA1 | 22345606
diacylglycerol acyltransferase (1-18:0, 2-18:1, 3-18:0), ER membrane | stearoyl-CoA + diglyceride (1-18:0, 2-18:1) → CoA + triglyceride (1-18:0, 2-18:1, 3-18:0) | endoplasmic reticulum membrane | 2.3.1.20, 2.3.1.22, 2.3.1.26 | ARE1 or ARE2 or DGA1 | 22345606
diacylglycerol acyltransferase (1-18:0, 2-18:1, 3-18:1), ER membrane | oleoyl-CoA + diglyceride (1-18:0, 2-18:1) → CoA + triglyceride (1-18:0, 2-18:1, 3-18:1) | endoplasmic reticulum membrane | 2.3.1.20, 2.3.1.22, 2.3.1.26 | ARE1 or ARE2 or DGA1 | 22345606
glycerol-3-phosphate acyltransferase (18:1), ER membrane | 2 H+ + oleoyl-CoA + glycerol 3-phosphate → CoA + 1-acyl-sn-glycerol 3-phosphate (18:1) | endoplasmic reticulum membrane | 2.3.1.15, 2.3.1.42 | GPT2 | 22345606
1-acyl-sn-glycerol-3-phosphate acyltransferase (1-18:1, 2-16:1), ER membrane | palmitoleoyl-CoA(4-) + 1-acyl-sn-glycerol 3-phosphate (18:1) → CoA + phosphatidate (1-18:1, 2-16:1) | endoplasmic reticulum membrane | 2.3.1.23, 2.3.1.51 | ALE1 | 22345606
PA phosphatase (1-18:1, 2-16:1), ER membrane | H2O + phosphatidate (1-18:1, 2-16:1) → 2 H+ + phosphate + diglyceride (1-18:1, 2-16:1) | endoplasmic reticulum membrane | 3.1.3.4 | PAH1 | 22345606
diacylglycerol acyltransferase (1-18:1, 2-16:1, 3-16:0), ER membrane | palmitoyl-CoA + diglyceride (1-18:1, 2-16:1) → CoA + triglyceride (1-18:1, 2-16:1, 3-16:0) | endoplasmic reticulum membrane | 2.3.1.20, 2.3.1.22, 2.3.1.26 | ARE1 or ARE2 or DGA1 | 22345606
diacylglycerol acyltransferase (1-18:1, 2-16:1, 3-16:1), ER membrane | palmitoleoyl-CoA(4-) + diglyceride (1-18:1, 2-16:1) → CoA + triglyceride (1-18:1, 2-16:1, 3-16:1) | endoplasmic reticulum membrane | 2.3.1.20, 2.3.1.22, 2.3.1.26 | ARE1 or ARE2 or DGA1 | 22345606
diacylglycerol acyltransferase (1-18:1, 2-16:1, 3-18:0), ER membrane | stearoyl-CoA + diglyceride (1-18:1, 2-16:1) → CoA + triglyceride (1-18:1, 2-16:1, 3-18:0) | endoplasmic reticulum membrane | 2.3.1.20, 2.3.1.22, 2.3.1.26 | ARE1 or ARE2 or DGA1 | 22345606
diacylglycerol acyltransferase (1-18:1, 2-16:1, 3-18:1), ER membrane | oleoyl-CoA + diglyceride (1-18:1, 2-16:1) → CoA + triglyceride (1-18:1, 2-16:1, 3-18:1) | endoplasmic reticulum membrane | 2.3.1.20, 2.3.1.22, 2.3.1.26 | ARE1 or ARE2 or DGA1 | 22345606
1-acyl-sn-glycerol-3-phosphate acyltransferase (1-18:1, 2-18:1), ER membrane | oleoyl-CoA + 1-acyl-sn-glycerol 3-phosphate (18:1) → CoA + phosphatidate (1-18:1, 2-18:1) | endoplasmic reticulum membrane | 2.3.1.23, 2.3.1.51 | SLC1 or ALE1 | 22345606
PA phosphatase (1-18:1, 2-18:1), ER membrane | H2O + phosphatidate (1-18:1, 2-18:1) → 2 H+ + phosphate + diglyceride (1-18:1, 2-18:1) | endoplasmic reticulum membrane | 3.1.3.4 | PAH1 | 22345606
diacylglycerol acyltransferase (1-18:1, 2-18:1, 3-16:0), ER membrane | palmitoyl-CoA + diglyceride (1-18:1, 2-18:1) → CoA + triglyceride (1-18:1, 2-18:1, 3-16:0) | endoplasmic reticulum membrane | 2.3.1.20, 2.3.1.22, 2.3.1.26 | ARE1 or ARE2 or DGA1 | 22345606
diacylglycerol acyltransferase (1-18:1, 2-18:1, 3-16:1), ER membrane | palmitoleoyl-CoA(4-) + diglyceride (1-18:1, 2-18:1) → CoA + triglyceride (1-18:1, 2-18:1, 3-16:1) | endoplasmic reticulum membrane | 2.3.1.20, 2.3.1.22, 2.3.1.26 | ARE1 or ARE2 or DGA1 | 22345606
diacylglycerol acyltransferase (1-18:1, 2-18:1, 3-18:0), ER membrane | stearoyl-CoA + diglyceride (1-18:1, 2-18:1) → CoA + triglyceride (1-18:1, 2-18:1, 3-18:0) | endoplasmic reticulum membrane | 2.3.1.20, 2.3.1.22, 2.3.1.26 | ARE1 or ARE2 or DGA1 | 22345606
diacylglycerol acyltransferase (1-18:1, 2-18:1, 3-18:1), ER membrane | oleoyl-CoA + diglyceride (1-18:1, 2-18:1) → CoA + triglyceride (1-18:1, 2-18:1, 3-18:1) | endoplasmic reticulum membrane | 2.3.1.20, 2.3.1.22, 2.3.1.26 | ARE1 or ARE2 or DGA1 | 22345606
dihydroxyacetone phosphate acyltransferase (16:0), ER membrane | 2 H+ + palmitoyl-CoA + dihydroxyacetone phosphate → CoA + acylglycerone phosphate (16:0) | endoplasmic reticulum membrane | 2.3.1.15, 2.3.1.42 | SCT1 or GPT2 | 22345606
dihydroxyacetone phosphate acyltransferase (16:1), ER membrane | 2 H+ + palmitoleoyl-CoA(4-) + dihydroxyacetone phosphate → CoA + acylglycerone phosphate (16:1) | endoplasmic reticulum membrane | 2.3.1.15, 2.3.1.42 | SCT1 or GPT2 | 22345606
dihydroxyacetone phosphate acyltransferase (18:0), ER membrane | 2 H+ + stearoyl-CoA + dihydroxyacetone phosphate → CoA + acylglycerone phosphate (18:0) | endoplasmic reticulum membrane | 2.3.1.15, 2.3.1.42 | GPT2 | 22345606
dihydroxyacetone phosphate acyltransferase (18:1), ER membrane | 2 H+ + oleoyl-CoA + dihydroxyacetone phosphate → CoA + acylglycerone phosphate (18:1) | endoplasmic reticulum membrane | 2.3.1.15, 2.3.1.42 | GPT2 | 22345606
glycerol-3-phosphate acyltransferase (16:0), lipid particle | glycerol 3-phosphate [lipid particle] + 2 H+ [endoplasmic reticulum membrane] + palmitoyl-CoA [lipid particle] → CoA [lipid particle] + 1-acyl-sn-glycerol 3-phosphate (16:0) [lipid particle] | several | 2.3.1.15, 2.3.1.42 | GPT2 | 22345606
1-acyl-sn-glycerol-3-phosphate acyltransferase (1-16:0, 2-18:1), lipid particle | oleoyl-CoA + 1-acyl-sn-glycerol 3-phosphate (16:0) → CoA + phosphatidate (1-16:0, 2-18:1) | lipid particle | 2.3.1.51, 3.1.1.3 | SLC1 or TGL4 or TGL5 | 22345606
glycerol-3-phosphate acyltransferase (16:1), lipid particle | glycerol 3-phosphate [lipid particle] + 2 H+ [endoplasmic reticulum membrane] + palmitoleoyl-CoA(4-) [lipid particle] → CoA [lipid particle] + 1-acyl-sn-glycerol 3-phosphate (16:1) [lipid particle] | several | 2.3.1.15, 2.3.1.42 | GPT2 | 22345606
1-acyl-sn-glycerol-3-phosphate acyltransferase (1-16:1, 2-18:1), lipid particle | oleoyl-CoA + 1-acyl-sn-glycerol 3-phosphate (16:1) → CoA + phosphatidate (1-16:1, 2-18:1) | lipid particle | 2.3.1.51, 3.1.1.3 | SLC1 or TGL4 or TGL5 | 22345606
glycerol-3-phosphate acyltransferase (18:0), lipid particle | glycerol 3-phosphate [lipid particle] + 2 H+ [endoplasmic reticulum membrane] + stearoyl-CoA [lipid particle] → CoA [lipid particle] + 1-acyl-sn-glycerol 3-phosphate (18:0) [lipid particle] | several | 2.3.1.15, 2.3.1.42 | GPT2 | 22345606
1-acyl-sn-glycerol-3-phosphate acyltransferase (1-18:0, 2-18:1), lipid particle | oleoyl-CoA + 1-acyl-sn-glycerol 3-phosphate (18:0) → CoA + phosphatidate (1-18:0, 2-18:1) | lipid particle | 2.3.1.51, 3.1.1.3 | SLC1 or TGL4 or TGL5 | 22345606
glycerol-3-phosphate acyltransferase (18:1), lipid particle | glycerol 3-phosphate [lipid particle] + 2 H+ [endoplasmic reticulum membrane] + oleoyl-CoA [lipid particle] → CoA [lipid particle] + 1-acyl-sn-glycerol 3-phosphate (18:1) [lipid particle] | several | 2.3.1.15, 2.3.1.42 | GPT2 | 22345606
1-acyl-sn-glycerol-3-phosphate acyltransferase (1-18:1, 2-18:1), lipid particle | oleoyl-CoA + 1-acyl-sn-glycerol 3-phosphate (18:1) → CoA + phosphatidate (1-18:1, 2-18:1) | lipid particle | 2.3.1.51, 3.1.1.3 | SLC1 or TGL4 or TGL5 | 22345606
dihydroxyacetone phosphate acyltransferase (16:0), lipid particle | dihydroxyacetone phosphate + 2 H+ + palmitoyl-CoA → CoA + acylglycerone phosphate (16:0) | lipid particle | 2.3.1.15, 2.3.1.42 | GPT2 | 22345606
dihydroxyacetone phosphate acyltransferase (16:1), lipid particle | dihydroxyacetone phosphate + 2 H+ + palmitoleoyl-CoA(4-) → CoA + acylglycerone phosphate (16:1) | lipid particle | 2.3.1.15, 2.3.1.42 | GPT2 | 22345606
dihydroxyacetone phosphate acyltransferase (18:0), lipid particle | dihydroxyacetone phosphate + 2 H+ + stearoyl-CoA → CoA + acylglycerone phosphate (18:0) | lipid particle | 2.3.1.15, 2.3.1.42 | GPT2 | 22345606
dihydroxyacetone phosphate acyltransferase (18:1), lipid particle | dihydroxyacetone phosphate + 2 H+ + oleoyl-CoA → CoA + acylglycerone phosphate (18:1) | lipid particle | 2.3.1.15, 2.3.1.42 | GPT2 | 22345606
lysoPA phosphatase (16:0), cytoplasm | H2O + 1-acyl-sn-glycerol 3-phosphate (16:0) → 2 H+ + phosphate + 1-monoglyceride (16:0) | cytoplasm | - | PHM8 | 22345606
lysoPA phosphatase (16:1), cytoplasm | H2O + 1-acyl-sn-glycerol 3-phosphate (16:1) → 2 H+ + phosphate + 1-monoglyceride (16:1) | cytoplasm | - | PHM8 | 22345606
lysoPA phosphatase (18:0), cytoplasm | H2O + 1-acyl-sn-glycerol 3-phosphate (18:0) → 2 H+ + phosphate + 1-monoglyceride (18:0) | cytoplasm | - | PHM8 | 22345606
lysoPA phosphatase (18:1), cytoplasm | H2O + 1-acyl-sn-glycerol 3-phosphate (18:1) → 2 H+ + phosphate + 1-monoglyceride (18:1) | cytoplasm | - | PHM8 | 22345606
lysoPA phosphatase (16:0), vacuolar membrane | H2O + 1-acyl-sn-glycerol 3-phosphate (16:0) → phosphate + 2 H+ + 1-monoglyceride (16:0) | vacuolar membrane | 3.1.3.4, 3.1.3.81 | DPP1 | 22345606
lysoPA phosphatase (16:1), vacuolar membrane | H2O + 1-acyl-sn-glycerol 3-phosphate (16:1) → phosphate + 2 H+ + 1-monoglyceride (16:1) | vacuolar membrane | 3.1.3.4, 3.1.3.81 | DPP1 | 22345606
lysoPA phosphatase (18:0), vacuolar membrane | H2O + 1-acyl-sn-glycerol 3-phosphate (18:0) → phosphate + 2 H+ + 1-monoglyceride (18:0) | vacuolar membrane | 3.1.3.4, 3.1.3.81 | DPP1 | 22345606
lysoPA phosphatase (18:1), vacuolar membrane | H2O + 1-acyl-sn-glycerol 3-phosphate (18:1) → phosphate + 2 H+ + 1-monoglyceride (18:1) | vacuolar membrane | 3.1.3.4, 3.1.3.81 | DPP1 | 22345606
lysoPA phosphatase (16:0), Golgi membrane | H2O + 1-acyl-sn-glycerol 3-phosphate (16:0) → phosphate + 2 H+ + 1-monoglyceride (16:0) | Golgi membrane | 3.1.3.-, 3.1.3.4 | LPP1 | 22345606
lysoPA phosphatase (16:1), Golgi membrane | H2O + 1-acyl-sn-glycerol 3-phosphate (16:1) → phosphate + 2 H+ + 1-monoglyceride (16:1) | Golgi membrane | 3.1.3.-, 3.1.3.4 | LPP1 | 22345606
lysoPA phosphatase (18:0), Golgi membrane | H2O + 1-acyl-sn-glycerol 3-phosphate (18:0) → phosphate + 2 H+ + 1-monoglyceride (18:0) | Golgi membrane | 3.1.3.-, 3.1.3.4 | LPP1 | 22345606
lysoPA phosphatase (18:1), Golgi membrane | H2O + 1-acyl-sn-glycerol 3-phosphate (18:1) → phosphate + 2 H+ + 1-monoglyceride (18:1) | Golgi membrane | 3.1.3.-, 3.1.3.4 | LPP1 | 22345606
DAG lipase (1-16:0, 2-18:1), mitochondrion | H2O + diglyceride (1-16:0, 2-18:1) → H+ + 1-monoglyceride (16:0) + oleate | mitochondrion | 3.1.1.3 | TGL2 | 22345606
DAG lipase (1-16:1, 2-18:1), mitochondrion | H2O + diglyceride (1-16:1, 2-18:1) → H+ + oleate + 1-monoglyceride (16:1) | mitochondrion | 3.1.1.3 | TGL2 | 22345606
DAG lipase (1-18:0, 2-18:1), mitochondrion | H2O + diglyceride (1-18:0, 2-18:1) → H+ + oleate + 1-monoglyceride (18:0) | mitochondrion | 3.1.1.3 | TGL2 | 22345606
DAG lipase (1-18:1, 2-18:1), mitochondrion | H2O + diglyceride (1-18:1, 2-18:1) → H+ + oleate + 1-monoglyceride (18:1) | mitochondrion | 3.1.1.3 | TGL2 | 22345606
PC phospholipase A2 (1-16:0, 2-16:1), lipid particle | H2O + phosphatidylcholine (1-16:0, 2-16:1) → H+ + palmitoleate + 1-acylglycerophosphocholine (16:0) | lipid particle | 3.1.1.3 | TGL4 | 22345606
PC phospholipase A2 (1-16:1, 2-16:1), lipid particle | H2O + phosphatidylcholine (1-16:1, 2-16:1) → H+ + palmitoleate + 1-acylglycerophosphocholine (16:1) | lipid particle | 3.1.1.3 | TGL4 | 22345606
PC phospholipase A2 (1-18:0, 2-16:1), lipid particle | H2O + phosphatidylcholine (1-18:0, 2-16:1) → H+ + palmitoleate + 1-acylglycerophosphocholine (18:0) | lipid particle | 3.1.1.3 | TGL4 | 22345606
PC phospholipase A2 (1-18:1, 2-16:1), lipid particle | H2O + phosphatidylcholine (1-18:1, 2-16:1) → H+ + palmitoleate + 1-acylglycerophosphocholine (18:1) | lipid particle | 3.1.1.3 | TGL4 | 22345606
PC phospholipase A2 (1-16:0, 2-18:1), lipid particle | H2O + phosphatidylcholine (1-16:0, 2-18:1) → H+ + oleate + 1-acylglycerophosphocholine (16:0) | lipid particle | 3.1.1.3 | TGL4 | 22345606